Selenocompound metabolism in Paenibacillus senegalensis JC66
Subsystem of 1033743.3 (emmamglass/ProbioticsAndWomensHealth), a genome-scale metabolic model of Paenibacillus senegalensis JC66. It holds 7 reactions and 31 genes.
The model file names no subsystems; reactions are grouped by the subsystem or pathway that their identifiers have in BiGG, VMH, KEGG or MetaCyc, so a group may be only a fragment of its pathway.
Identifiers like pmob:HG718_01310 are KEGG genes, often of other species, which seem to stand in for this genome's matching genes.

reaction | equation | compartment | EC | gene rule | PMID
rxn23129_c: ATP:selenate adenylyltransferase | Selenate + ATP ⇌ PPi + Adenylylselenate | cytosol | 2.7.7.4 | pmob:HG718_01310 or pnp:IJ22_46180 or acry:AC20117_02190 or brk:CWS35_01960 or mee:DA075_27050 or nmv:NITMOv2_0338 or abg:Asbog_02141 or ceg:D0C16_03225 | -
rxn32752_c: Hydrogen selenide:NADP+ oxidoreductase | Selenite + 3 NADPH + 4 H+ ⇌ 3 H2O + 3 NADP + Selenide | cytosol | 1.8.1.-, 1.8.1.9 | pnp:IJ22_05580 or bagr:BA6348_16060 or pta:HPL003_18980 or psim:KR76_26690 or gom:D7316_02706 or mmv:MYCMA_1744 or ptq:P700755_002324 or ppsc:EHS13_01990 or mkr:MKOR_10210 or myv:G155_13275 or ciu:G4D55_04090 or bprs:CK3_07190 or taci:TDSAC_0959 or cte:CT1512 | -
rxn27531_c: Selenide,Water Dikinase | H2O + ATP + Selenide ⇌ Selenophosphate + Phosphate + AMP + H+ | cytosol | 2.7.9.3 | amr:AM1_1417 or kak:Kalk_08825 or rfr:Rfer_1613 | -
rxn16213_c: methaneselenol:NADP+ oxidoreductase | Methylselenic acid + 2 NADPH + 3 H+ ⇌ Methaneselenol + 2 H2O + 2 NADP | cytosol | 1.8.1.9 | pnp:IJ22_05580 or bagr:BA6348_16060 or pta:HPL003_18980 or psim:KR76_26690 or gom:D7316_02706 or mmv:MYCMA_1744 or ptq:P700755_002324 or ppsc:EHS13_01990 or mkr:MKOR_10210 or myv:G155_13275 or ciu:G4D55_04090 or bprs:CK3_07190 or taci:TDSAC_0959 or cte:CT1512 | -
rxn31264_c: O-phosphorylhomoserine phosphate-lyase (adding selenocysteine) | O-Phosphorylhomoserine + Selenocysteine ⇌ Selenocystathionine + Phosphate | cytosol | 2.5.1.48 | pow:IJ21_13990 | -
rxn03379_c: Selenocystathionine L-homocysteine-lyase (deaminating) | H2O + Selenocystathionine ⇌ NH3 + Pyruvate + Selenohomocysteine | cytosol | 4.4.1.8 | tta:Theth_1508 or mpg:Theba_2503 or pgm:PGRAT_11515 | -
rxn16206_c: 5-methyltetrahydropteroyltri-L-glutamate:L-selenohomocysteine Se-methyltransferase | Selenohomocysteine + 5-Methyltetrahydropteroyltri-L-glutamate ⇌ Selenomethionine + Tetrahydropteroyltri-L-glutamate | cytosol | 2.1.1.13, 2.1.1.14 | pow:IJ21_28460 or pnp:IJ22_21080 | -

Genes: pmob:HG718_01310, pnp:IJ22_46180, acry:AC20117_02190, brk:CWS35_01960, mee:DA075_27050, nmv:NITMOv2_0338, abg:Asbog_02141, ceg:D0C16_03225, pow:IJ21_28460, pnp:IJ22_21080, pnp:IJ22_05580, bagr:BA6348_16060, pta:HPL003_18980, psim:KR76_26690, gom:D7316_02706, mmv:MYCMA_1744, ptq:P700755_002324, ppsc:EHS13_01990, mkr:MKOR_10210, myv:G155_13275, ciu:G4D55_04090, bprs:CK3_07190, taci:TDSAC_0959, cte:CT1512, pow:IJ21_13990, amr:AM1_1417, kak:Kalk_08825, rfr:Rfer_1613, tta:Theth_1508, mpg:Theba_2503, pgm:PGRAT_11515